Reactions with no subsystem in Staphylococcus aureus M0235
Subsystem of AGORA2 Staphylococcus aureus M0235, a genome-scale metabolic model of Staphylococcus aureus M0235, version 2.01. It holds 13 reactions and 19 genes.

reaction | equation | compartment | EC | gene rule | PMID
ATPS4: ATP synthase (four protons for one ATP) | ADP [cytosol] + 4 H+ [extracellular space] + phosphate [cytosol] -> ATP [cytosol] + H2O [cytosol] + 3 H+ [cytosol] | several | 3.6.3.14 | UGI_RS16875 and unknown genes and UGI_RS16885 and UGI_RS16870 and UGI_RS16880 and UGI_RS16890 | -
CYTBD: cytochrome oxidase bd (ubiquinol-8: 2 protons) | 2 H+ [cytosol] + 0.5 O2 [cytosol] + Ubiquinol-8 [cytosol] -> H2O [cytosol] + 2 H+ [extracellular space] + Ubiquinone-8 [cytosol] | several | 1.10.3.14 | 1158517.3.1566.peg or 1158517.3.1567.peg | -
HYD1: hydrogenase (ubiquinone-8: 2 protons) | Hydrogen [cytosol] + 2 H+ [cytosol] + Ubiquinone-8 [cytosol] -> 2 H+ [extracellular space] + Ubiquinol-8 [cytosol] | several | 1.12.99.6 | unknown genes and UGI_RS11815 and unknown genes | -
NADH5: NADH dehydrogenase (ubiquinone-8 ) | H+ + NADH + Ubiquinone-8 -> NAD+ + Ubiquinol-8 | cytosol | 1.6.5.3 | (UGI_RS11105 or UGI_RS11090) or UGI_RS08740 | -
NO3R1: Nitrate reductase (Ubiquinol-8) | 2 H+ [cytosol] + Nitrate [cytosol] + Ubiquinol-8 [cytosol] -> H2O [cytosol] + 2 H+ [extracellular space] + Nitrite [cytosol] + Ubiquinone-8 [cytosol] | several | 1.7.99.4 | 1158517.3.228_3.peg or 1158517.3.229_4.peg or 1158517.3.230_2.peg or 1158517.3.231_1.peg | -
CYOmq: Cytochrome oxidase, proton pump (Menaquinol) | 4 H+ [cytosol] + Menaquinol 8 [cytosol] + 0.5 O2 [cytosol] -> H2O [cytosol] + 4 H+ [extracellular space] + Menaquinone 8 [cytosol] | several | 1.10.3.12 | 1158517.3.1537_10.peg or 1158517.3.1538_9.peg or 1158517.3.1539_11.peg or 1158517.3.1540_12.peg | -
NADH10: NADH dehydrogenase (menaquinone-8 & 0 protons) | H+ + Menaquinone 8 + NADH -> Menaquinol 8 + NAD+ | cytosol | 1.6.5.3 | (UGI_RS11090 or UGI_RS11105) or UGI_RS08740 | -
CYTBD2: cytochrome oxidase bd (menaquinol-8: 2 protons) | 2 H+ [cytosol] + Menaquinol 8 [cytosol] + 0.5 O2 [cytosol] -> H2O [cytosol] + 2 H+ [extracellular space] + Menaquinone 8 [cytosol] | several | 1.10.3.12 | 1158517.3.1566.peg or 1158517.3.1567.peg | -
bio1 | 0.0079397 10-Formyltetrahydrofolate + 0.0079397 2-Demethylmenaquinone 8 + 0.0079397 5-Methyltetrahydrofolate + 0.0079397 acyl carrier protein + 0.0018061 Peptidoglycan polymer (n subunits) + 0.0079397 Adenosylcobalamin + 0.0018061 Anteisoheptadecanoyllipoteichoic acid (n=24), linked, unsubstituted + 0.0018061 Anteisoheptadecanoyllipoteichoic acid (n=24), linked, N-acetyl-D-glucosamine + 0.0018061 Anteisoheptadecanoyllipoteichoic acid (n=24), linked, D-alanine substituted + 0.0018061 Anteisoheptadecanoyllipoteichoic acid (n=24), linked, glucose substituted + 0.26756 L-alanine + 0.0079397 S-Adenosyl-L-methionine + 0.1934 L-arginine + 0.14833 L-asparagine + 0.14833 L-aspartate + 41.2914 ATP + 0.0079397 calcium(2+) + 0.0079397 Chloride + 0.0085871 cardiolipin (tetraoctadecanoyl, n-C18:0) + 0.0085871 cardiolipin (14-methyl-hexadecanoyl, anteiso-C17) + 0.0085871 cardiolipin (15-methyl-hexadecanoyl, iso-C17) + 0.0079397 CoA + 0.0079397 Co2+ + 0.026124 CTP + 0.0079397 Cu2+ + 0.056954 L-cysteine + 0.017928 dATP + 0.0089504 dCTP + 0.0089504 dGTP + DNA replication + 0.017928 dTTP + 0.0079397 FAD + 0.0079397 Fe2+ + 0.0079397 Fe3+ + 0.261 L-glutamine + 0.261 L-glutamate + 0.40933 Glycine + 0.0018061 glycerol teichoic acid (n=45), linked, unsubstituted + 0.0018061 glycerol teichoic acid (n=45), linked, D-ala substituted + 0.0018061 glycerol teichoic acid (n=45), linked, glucose substituted + 0.0079397 Reduced glutathione + 0.042403 GTP + 41.257 H+ + 0.081948 L-histidine + 0.0018061 Isoheptadecanoyllipoteichoic acid (n=24), linked, unsubstituted + 0.0018061 Isoheptadecanoyllipoteichoic acid (n=24), linked, N-acetyl-D-glucosamine + 0.0018061 Isoheptadecanoyllipoteichoic acid (n=24), linked, D-alanine substituted + 0.0018061 Isoheptadecanoyllipoteichoic acid (n=24), linked, glucose substituted + 0.27043 L-isoleucine + 0.0079397 potassium + 0.34746 L-leucine + 0.3237 L-lysine + 0.1135 L-methionine + 0.0079397 magnesium + 0.0079397 Mn2+ + 0.0079397 Menaquinone 8 + 0.0079397 NAD+ + 0.0079397 NADP+ + 0.0085871 phosphatidylethanolamine (dioctadecanoyl, n-C18:0) + 0.0085871 Phosphatidylethanolamine (14-methyl-hexadecanoyl, anteiso-C17) + 0.0085871 Phosphatidylethanolamine (15-methyl-hexadecanoyl, iso-C17) + 0.0085871 Phosphatidylglycerol (dioctadecanoyl, n-C18:0) + 0.0085871 Phosphatidylglycerol (14-methyl-hexadecanoyl, anteiso-C17) + 0.0085871 Phosphatidylglycerol (15-methyl-hexadecanoyl, iso-C17) + 0.17619 L-phenylalanine + 0.0079397 Protoheme + 0.16103 L-proline + Protein biosynthesis + 0.0079397 Putrescine + 0.0079397 Pyridoxal 5-phosphate + 0.0079397 Ubiquinone-8 + 0.0079397 Riboflavin + RNA transcription + 0.21675 L-serine + 0.0079397 Siroheme + 0.0079397 sulfate + 0.0079397 Spermidine + 0.0018061 Stearoyllipoteichoic acid (n=24), linked, unsubstituted + 0.0018061 Stearoyllipoteichoic acid (n=24), linked, N-acetyl-D-glucosamine + 0.0018061 Stearoyllipoteichoic acid (n=24), linked, D-alanine substituted + 0.0018061 Stearoyllipoteichoic acid (n=24), linked, glucose substituted + 0.0018061 minor teichoic acid (acetylgalactosamine glucose phosphate, n=30) + 0.001806 teichuronic acid (GlcA + GalNac, 45 repeating unit) + 0.0079397 5,6,7,8-Tetrahydrofolate + 0.0079397 Thiamine diphosphate + 0.18684 L-threonine + 0.054496 L-tryptophan + 0.11104 L-tyrosine + 0.0018061 Undecaprenyl diphosphate + 0.001806 UDP-D-glucuronate + 0.028225 UTP + 0.30772 L-valine + 0.0079397 Zinc -> 0.0072242 Peptidoglycan polymer (n-1 subunits) + 41.257 ADP + 0.0079397 apoprotein + Produced biomass + 0.0079397 Cobinamide + 0.0079397 5,6-Dimethylbenzimidazole + 45.354 H2O + 41.2491 phosphate + 0.1849 Diphosphate | cytosol | - | - | -
NO3R2: Nitrate reductase (Menaquinol-8) | 2 H+ [cytosol] + Menaquinol 8 [cytosol] + Nitrate [cytosol] -> H2O [cytosol] + 2 H+ [extracellular space] + Menaquinone 8 [cytosol] + Nitrite [cytosol] | several | 1.7.99.4 | 1158517.3.228_3.peg or 1158517.3.229_4.peg or 1158517.3.230_2.peg or 1158517.3.231_1.peg | -
TMAOR1: Trimethylamine N-oxide reductase (menaquinol 8) | H+ + Menaquinol 8 + Trimethylamine N-oxide -> H2O + Menaquinone 8 + trimethylamine | cytosol | 1.6.6.9 | - | -
NADH9: NADH dehydrogenase (demethylmenaquinone-8 & 0 protons) | 2-Demethylmenaquinone 8 + H+ + NADH -> 2-Demethylmenaquinol 8 + NAD+ | cytosol | 1.6.5.3 | (UGI_RS11090 or UGI_RS11105) or UGI_RS08740 | -
TMAOR2: Trimethylamine N-oxide reductase (demethylmenaquinol 8) | 2-Demethylmenaquinol 8 + H+ + Trimethylamine N-oxide -> 2-Demethylmenaquinone 8 + H2O + trimethylamine | cytosol | 1.6.6.9 | - | -

Genes: UGI_RS16875, UGI_RS16885, UGI_RS16870, UGI_RS16880, UGI_RS16890, 1158517.3.1537_10.peg, 1158517.3.1538_9.peg, 1158517.3.1539_11.peg, 1158517.3.1540_12.peg, 1158517.3.1566.peg, 1158517.3.1567.peg, UGI_RS11815, UGI_RS11090, UGI_RS11105, UGI_RS08740, 1158517.3.228_3.peg, 1158517.3.229_4.peg, 1158517.3.230_2.peg, 1158517.3.231_1.peg